MetaCyc:L-ornithine biosynthesis I in Arabidopsis thaliana
Subsystem of Model Exported from COBRA Toolbox (emilpaulitz/PCM), a genome-scale metabolic model of Arabidopsis thaliana. It holds 5 reactions and 11 genes.

reaction | equation | compartment | EC | gene rule | PMID
N2-acetyl-L-ornithine amidohydrolase | H2O, water + N-Acetylornithine → Acetate + L-Ornithine + H+, proton | chloroplast | 3.5.1.14, 3.5.1.16 | Potri.001G143200 or Potri.003G091100 | -
N2-Acetyl-L-ornithine:2-oxoglutarate aminotransferase | alpha-Ketoglutarate, 2-Oxoglutarate + H+, proton + N-Acetylornithine ⇌ Glutamate + N-Acetyl-L-glutamate 5-semialdehyde | chloroplast | 2.6.1.11 | WIN1 [AT1G80600] or lcl_NC_003070.9_prot_NP_178175.1_12570 | -
acetyl-CoA:L-glutamate N-acetyltransferase | [FA0705] CoA 2:0 [Acetyl coenzyme A] + Glutamate + H+, proton ⇌ CoA + N-Acetyl-L-glutamate | chloroplast | 2.3.1.1 | AT2G37500 [At2g37500] or NAGS2 [At4g37670] or NAGS1 [At2g22910] | -
ATP:N-acetyl-L-glutamate 5-phosphotransferase | Adenosine 5-triphosphate + H+, proton + N-Acetyl-L-glutamate ⇌ Adenosine 5-diphosphate + N-Acetyl-L-glutamate 5-phosphate | chloroplast | 2.7.2.8 | NAGK [AT3G57560] or lcl_NC_003074.8_prot_NP_191315.1_8351 | -
N-acetyl-L-glutamate-5-semialdehyde:NADP+ 5-oxidoreductase (phosphrylating) | NADP+ + Orthophosphate + H+, proton + N-Acetyl-L-glutamate 5-semialdehyde ⇌ NADPH + N-Acetyl-L-glutamate 5-phosphate | chloroplast | 1.2.1.38 | lcl_NC_003071.7_prot_NP_001324722.1_2110 or lcl_NC_003071.7_prot_NP_565461.5_2109 | -